AGORA 1.03 Bifidobacterium gallicum DSM 20093: Bile acid metabolism
Organism: Bifidobacterium gallicum DSM 20093
4 reactions and 1 gene.

1. Glycochenodeoxycholate hydrolysis by bile salt hydrolase (EC 3.5.1.24)
   glycochenodeoxycholate + H2O -> chenodeoxycholate + Glycine + H+  (extracellular space)
   Genes: 561180.4.peg.204

2. Glycocholate hydrolysis by bile salt hydrolase (EC 3.5.1.24)
   glycocholate + H2O -> Cholate + Glycine + H+  (extracellular space)
   Genes: 561180.4.peg.204

3. Taurochenodeoxycholate hydrolysis by bile salt hydrolase (EC 3.5.1.24, EC 3.5.1.74)
   H2O + taurochenodeoxycholate -> chenodeoxycholate + H+ + Taurine  (extracellular space)
   Genes: 561180.4.peg.204

4. Taurocholate hydrolysis by bile salt hydrolase (EC 3.5.1.24)
   H2O + taurocholate -> Cholate + H+ + Taurine  (extracellular space)
   Genes: 561180.4.peg.204